Model Exported from COBRA Toolbox (hongzhonglu/yeast_GEM_multi_omics_analysis): Pyrimidine metabolism
Organism: Saccharomyces cerevisiae S288C
50 reactions and 27 genes.

1. carbamoyl-phosphate synthase (glutamine-hydrolysing) (r_0250)
   2 ATP + bicarbonate + H2O + L-glutamine -> 2 ADP + carbamoyl phosphate + 2 H+ + L-glutamate + phosphate  (cytoplasm)
   Genes: URA2 [YJL130C] and CPA2 [YJR109C] and CPA1 [YOR303W]

2. aspartate carbamoyltransferase (r_0214)
   carbamoyl phosphate + L-aspartate -> H+ + N-carbamoyl-L-aspartate + phosphate  (cytoplasm)
   Genes: URA2 [YJL130C]

3. dihydroorotase (r_0349)
   (S)-dihydroorotate + H2O <-> H+ + N-carbamoyl-L-aspartate  (cytoplasm)
   Genes: URA4 [YLR420W]

4. dCMP deaminase (r_0326)
   dCMP + H+ + H2O <-> ammonium + dUMP  (cytoplasm)
   Genes: DCD1 [YHR144C]

5. thymidylate synthase (r_1045)
   5,10-methylenetetrahydrofolate + dUMP -> dihydrofolic acid + dTMP  (cytoplasm)
   Genes: CDC21 [YOR074C]

6. 5'-nucleotidase (dTMP) (r_1617)
   dTMP + H2O -> phosphate + thymidine  (cytoplasm)
   Genes: YGK1 [YGL101W] or YBR242W

7. thymidine kinase (ATP:thymidine) (r_2074)
   ATP + thymidine -> ADP + dTMP + H+  (cytoplasm)

8. uridylate kinase (dUMP) (r_1079)
   ATP + dUMP -> ADP + dUDP  (cytoplasm)
   Genes: URA6 [YKL024C]

9. nucleoside diphosphate kinase (r_0803)
   ATP + dUDP <-> ADP + dUTP  (cytoplasm)
   Genes: YNK1 [YKL067W]

10. 5'-nucleotidase (dUMP) (r_1618)
   dUMP + H2O -> 2'-deoxyuridine + phosphate  (cytoplasm)

11. deoxyuridine kinase (ATP:deoxyuridine) (r_1734)
   2'-deoxyuridine + ATP -> ADP + dUMP + H+  (cytoplasm)

12. dihydoorotic acid dehydrogenase (r_0453)
   (S)-dihydroorotate + fumarate -> orotate + succinate  (cytoplasm)
   Genes: URA1 [YKL216W]

13. orotate phosphoribosyltransferase (r_0820)
   diphosphate + orotidine 5'-(dihydrogen phosphate) <-> orotate + PRPP  (cytoplasm)
   Genes: URA5 [YML106W] or URA10 [YMR271C]

14. nucleoside diphosphate kinase (r_0799)
   ATP + dTDP -> ADP + dTTP  (cytoplasm)
   Genes: YNK1 [YKL067W]

15. nucleoside-diphosphate kinase (ATP:UDP) (r_0811)
   ATP + UDP -> ADP + UTP  (cytoplasm)
   Genes: YNK1 [YKL067W]

16. CTP synthase (NH3) (r_0307)
   ammonium + ATP + UTP -> ADP + CTP + 2 H+ + phosphate  (cytoplasm)
   Genes: URA7 [YBL039C] or URA8 [YJR103W]

17. ribonucleoside-triphosphate reductase (CTP) (r_0971)
   CTP + H+ + TRX1 -> dCTP + H2O + TRX1 disulphide  (cytoplasm)
   Genes: TRX2 [YGR209C]
   Note: alternative MetaNetX ID MNXR137378 (PR #220) | model.S(601,742) curated (PR #222)

18. ribonucleoside-triphosphate reductase (UTP) (r_0973)
   H+ + UTP + TRX1 -> dUTP + H2O + TRX1 disulphide  (cytoplasm)
   Genes: TRX2 [YGR209C]
   Note: alternative MetaNetX ID MNXR137379 (PR #220) | model.S(601,744) curated (PR #222)

19. orotidine-5'-phosphate decarboxylase (r_0821)
   H+ + orotidine 5'-(dihydrogen phosphate) -> CO2 + UMP  (cytoplasm)
   Genes: URA3 [YEL021W]

20. UMP kinase (r_1072)
   ATP + UMP -> ADP + UDP  (cytoplasm)
   Genes: URA6 [YKL024C]

21. ribonucleotide reductase (r_0977)
   CDP + H+ + TRX1 -> dCDP + H2O + TRX1 disulphide  (cytoplasm)
   Genes: RNR1 [YER070W] or RNR4 [YGR180C] or RNR3 [YIL066C] or RNR2 [YJL026W]
   Note: alternative MetaNetX ID MNXR137339 (PR #220) | model.S(607,748) curated (PR #222)

22. UMP kinase (r_1073)
   ATP + UMP -> ADP + UDP  (cytoplasm)
   Genes: URA6 [YKL024C]

23. uridylate kinase (dUMP) (r_1080)
   ATP + dUMP -> ADP + dUDP  (cytoplasm)
   Genes: URA6 [YKL024C]

24. 5'-nucleotidase (dCMP) (r_1615)
   dCMP + H2O -> deoxycytidine + phosphate  (cytoplasm)
   Genes: YGK1 [YGL101W] or YBR242W

25. deoxycytidine deaminase (r_0329)
   deoxycytidine + H+ + H2O -> 2'-deoxyuridine + ammonium  (cytoplasm)
   Genes: CDD1 [YLR245C]

26. CMP nucleosidase (r_1690)
   CMP + H2O -> cytosine + ribose-5-phosphate  (cytoplasm)

27. cytosine deaminase (r_0318)
   cytosine + H+ + H2O -> ammonium + uracil  (cytoplasm)
   Genes: FCY1 [YPR062W]

28. yUMP synthetase (r_1095)
   ribose-5-phosphate + uracil <-> H2O + pseudouridine 5'-phosphate  (cytoplasm)
   Genes: DEG1 [YFL001W] or PUS2 [YGL063W] or PUS4 [YNL292W] or PUS1 [YPL212C]

29. pyrimidine-nucleoside phosphorylase (uracil) (r_2031)
   phosphate + uridine <-> alpha-D-ribose 1-phosphate(2-) + uracil  (cytoplasm)

30. cytidylate kinase (CMP) (r_1703)
   ATP + CMP -> ADP + CDP  (cytoplasm)
   Genes: URA6 [YKL024C]

31. nucleoside diphosphate kinase (r_0795)
   ATP + CDP -> ADP + CTP  (cytoplasm)
   Genes: YNK1 [YKL067W]

32. ribonucleotide reductase (r_0976)
   CDP + H+ + TRX1 -> dCDP + H2O + TRX1 disulphide  (cytoplasm)
   Genes: RNR1 [YER070W] or RNR4 [YGR180C] or RNR3 [YIL066C] or RNR2 [YJL026W]
   Note: alternative MetaNetX ID MNXR137339 (PR #220) | model.S(601,747) curated (PR #222)

33. nucleoside diphosphate kinase (r_0797)
   ATP + dCDP -> ADP + dCTP  (cytoplasm)
   Genes: YNK1 [YKL067W]

34. cytidylate kinase (dCMP) (r_1704)
   ATP + dCMP <-> ADP + dCDP  (cytoplasm)
   Genes: URA6 [YKL024C]

35. alkaline phosphatase (r_4357)
   H2O + uridine 2'-phosphate -> phosphate + uridine  (cytoplasm)

36. Uridine 3'-monophosphate phosphohydrolase (r_4359)
   H2O + 3'-UMP -> phosphate + uridine  (cytoplasm)

37. alkaline phosphatase (r_4370)
   H2O + cytidine 2'-phosphate -> cytidine + phosphate  (cytoplasm)

38. cytidine deaminase (r_0314)
   cytidine + H+ + H2O -> ammonium + uridine  (cytoplasm)
   Genes: CDD1 [YLR245C]

39. deoxynucleotide 3'-phosphatase (r_4413)
   H2O + thymidine 3'-monophosphate -> phosphate + thymidine  (cytoplasm)

40. nucleotide-specific phosphatase (thymidine 5'-monophosphate) (r_4436)
   H2O + thymidine 5'-monophosphate -> phosphate + thymidine  (cytoplasm)
   Note: added after the Biolog update (PR #149); thymidine 5'-monophosphate_P Source

41. 5-methylcytosine deaminase (r_4764)
   H+ + H2O + 5-methylcytosine -> ammonium + thymine  (cytoplasm)
   Genes: FCY1 [YPR062W]
   Note: New rxns from databases curation (PR #304)

42. nucleoside diphosphate kinase (r_4770)
   ATP + CDP -> ADP + CTP  (cytoplasm)
   Genes: YNK1 [YKL067W]
   Note: New rxns from databases curation (PR #304)

43. nucleoside diphosphate kinase (r_4771)
   ATP + dADP -> ADP + dATP  (cytoplasm)
   Genes: YNK1 [YKL067W]
   Note: New rxns from databases curation (PR #304)

44. nucleoside diphosphate kinase (r_4772)
   ATP + dCDP -> ADP + dCTP  (cytoplasm)
   Genes: YNK1 [YKL067W]
   Note: New rxns from databases curation (PR #304)

45. nucleoside diphosphate kinase (r_4773)
   ATP + dGDP -> ADP + dGTP  (cytoplasm)
   Genes: YNK1 [YKL067W]
   Note: New rxns from databases curation (PR #304)

46. nucleoside diphosphate kinase (r_4774)
   ATP + dTDP -> ADP + dTTP  (cytoplasm)
   Genes: YNK1 [YKL067W]
   Note: New rxns from databases curation (PR #304)

47. nucleoside diphosphate kinase (r_4775)
   ATP + GDP -> ADP + GTP  (cytoplasm)
   Genes: YNK1 [YKL067W]
   Note: New rxns from databases curation (PR #304)

48. nucleoside diphosphate kinase (r_4776)
   ATP + IDP -> ADP + ITP  (cytoplasm)
   Genes: YNK1 [YKL067W]
   Note: New rxns from databases curation (PR #304)

49. nucleoside diphosphate kinase (r_4777)
   ATP + dIDP <-> ADP + dITP  (cytoplasm)
   Genes: YNK1 [YKL067W]
   Note: New rxns from databases curation (PR #304)

50. nucleoside diphosphate kinase (r_4778)
   ATP + dUDP <-> ADP + dUTP  (cytoplasm)
   Genes: YNK1 [YKL067W]
   Note: New rxns from databases curation (PR #304)

Genes: URA2, CPA2, CPA1, URA7, URA8, CDD1, FCY1, DCD1, URA4, URA1, YNK1, URA5, URA10, URA3, TRX2, RNR1, RNR4, RNR3, RNR2, CDC21, URA6, DEG1, PUS2, PUS4, PUS1, YGK1, YBR242W